Microbial metabolism in diverse environments - Escherichia coli K-12 C3026 (part 2 of 2)
KEGG pathway ecoc01120
Organism: Escherichia coli K-12 C3026 (Prokaryotes > Bacteria > Enterobacteria > Escherichia)
Derived from the reference map by orthology, which does not show that the pathway is active here.

[Further reactions]
Succinate semialdehyde <=> Succinate. Succinate semialdehyde + NAD+ + H2O <=> Succinate + NADH + H+ (R00713, EC 1.2.1.16, 1.2.1.24). Catalysed by succinate-semialdehyde dehydrogenase / glutarate-semialdehyde dehydrogenase: gabD; succinate-semialdehyde dehydrogenase: C3026_08815.
Succinate semialdehyde <=> Succinate. Succinate semialdehyde + NADP+ + H2O <=> Succinate + NADPH + H+ (R00714, EC 1.2.1.16, 1.2.1.79). Catalysed by succinate-semialdehyde dehydrogenase / glutarate-semialdehyde dehydrogenase: gabD; succinate-semialdehyde dehydrogenase: C3026_08815.
(S)-3-Hydroxybutanoyl-CoA <=> Acetoacetyl-CoA. (S)-3-Hydroxybutanoyl-CoA + NADP+ <=> Acetoacetyl-CoA + NADPH + H+ (R01976, EC 1.1.1.157). Catalysed by 3-hydroxybutyryl-CoA dehydrogenase: C3026_08140.
L-Glutamate <=> L-Glutamine. 2 L-Glutamate + NADP+ <=> L-Glutamine + 2-Oxoglutarate + NADPH + H+ (R00114, EC 1.4.1.13). Catalysed by glutamate synthase (NADPH) large chain: gltB; glutamate synthase (NADPH) small chain: C3026_17480.
2-Oxoglutarate <=> Succinyl-CoA. 2-Oxoglutarate + CoA + NAD+ <=> Succinyl-CoA + CO2 + NADH + H+ (R08549, EC 1.2.1.105). Catalysed by 2-oxoglutarate dehydrogenase E1 component: C3026_03635; dihydrolipoyl dehydrogenase: C3026_00485; 2-oxoglutarate dehydrogenase E2 component (dihydrolipoamide succinyltransferase): C3026_03640.
L-Glutamate <=> 4-Aminobutanoate. L-Glutamate <=> 4-Aminobutanoate + CO2 (R00261, EC 4.1.1.15). Catalysed by glutamate decarboxylase: C3026_08645, C3026_19055.
4-Aminobutanoate <=> Succinate semialdehyde. 4-Aminobutanoate + 2-Oxoglutarate <=> Succinate semialdehyde + L-Glutamate (R01648, EC 2.6.1.19). Catalysed by 4-aminobutyrate aminotransferase: C3026_07640; 4-aminobutyrate aminotransferase / (S)-3-amino-2-methylpropionate transaminase / 5-aminovalerate transaminase: C3026_14675.
L-Glutamate <=> L-Glutamyl-tRNA(Glu). tRNA(Glu) + L-Glutamate + ATP <=> L-Glutamyl-tRNA(Glu) + Diphosphate + AMP (R05578, EC 6.1.1.17). Catalysed by glutamyl-tRNA synthetase: gltX (C3026_13335).
L-Glutamyl-tRNA(Glu) <=> (S)-4-Amino-5-oxopentanoate. L-Glutamyl-tRNA(Glu) + NADPH + H+ <=> (S)-4-Amino-5-oxopentanoate + tRNA(Glu) + NADP+ (R04109, EC 1.2.1.70). Catalysed by glutamyl-tRNA reductase: hemA (C3026_07110).
(S)-4-Amino-5-oxopentanoate <=> 5-Aminolevulinate. 5-Aminolevulinate <=> (S)-4-Amino-5-oxopentanoate (R02272, EC 5.4.3.8). Catalysed by glutamate-1-semialdehyde 2,1-aminomutase: C3026_00700.
5-Aminolevulinate <=> Porphobilinogen. 2 5-Aminolevulinate <=> Porphobilinogen + 2 H2O (R00036, EC 4.2.1.24). Catalysed by porphobilinogen synthase: C3026_01795.
Porphobilinogen <=> Hydroxymethylbilane. 4 Porphobilinogen + H2O <=> Hydroxymethylbilane + 4 Ammonia (R00084, EC 2.5.1.61). Catalysed by hydroxymethylbilane synthase: hemC (C3026_20600).
Hydroxymethylbilane <=> Uroporphyrinogen III. Hydroxymethylbilane <=> Uroporphyrinogen III + H2O (R03165, EC 4.2.1.75). Catalysed by uroporphyrinogen-III synthase: hemD (C3026_20595).
Uroporphyrinogen III <=> Precorrin 2. 2 S-Adenosyl-L-methionine + Uroporphyrinogen III <=> 2 S-Adenosyl-L-homocysteine + Precorrin 2 (R03194, EC 2.1.1.107). Catalysed by uroporphyrin-III C-methyltransferase / precorrin-2 dehydrogenase / sirohydrochlorin ferrochelatase: cysG (C3026_18290); uroporphyrin-III C-methyltransferase: C3026_20590.
Precorrin 2 <=> Sirohydrochlorin. Precorrin 2 + NAD+ <=> Sirohydrochlorin + NADH + H+ (R03947, EC 1.3.1.76). Catalysed by uroporphyrin-III C-methyltransferase / precorrin-2 dehydrogenase / sirohydrochlorin ferrochelatase: cysG.
Isocitrate <=> Glyoxylate. Isocitrate <=> Succinate + Glyoxylate (R00479, EC 4.1.3.1). Catalysed by isocitrate/methylisocitrate lyase: C3026_21690.
3-Phospho-D-glycerate <=> 3-Phosphonooxypyruvate. 3-Phospho-D-glycerate + NAD+ <=> 3-Phosphonooxypyruvate + NADH + H+ (R01513, EC 1.1.1.95). Catalysed by D-3-phosphoglycerate dehydrogenase / 2-oxoglutarate reductase: C3026_15965.
Glycerone phosphate <=> Methylglyoxal. Glycerone phosphate <=> Methylglyoxal + Orthophosphate (R01016, EC 4.2.3.3). Catalysed by methylglyoxal synthase: mgsA (C3026_05885).
D-Ribose 5-phosphate <=> 5-Phospho-alpha-D-ribose 1-diphosphate. ATP + D-Ribose 5-phosphate <=> AMP + 5-Phospho-alpha-D-ribose 1-diphosphate (R01049, EC 2.7.6.1). Catalysed by ribose-phosphate pyrophosphokinase: C3026_07095.
L-Serine <=> O-Acetyl-L-serine. L-Serine + Acetyl-CoA <=> O-Acetyl-L-serine + CoA (R00586, EC 2.3.1.30). Catalysed by serine O-acetyltransferase: cysE (C3026_19560).
Hydrogen sulfide + O-Acetyl-L-serine <=> Acetate + L-Cysteine. O-Acetyl-L-serine + Hydrogen sulfide <=> L-Cysteine + Acetate (R00897, EC 2.5.1.47). Catalysed by cysteine synthase: C3026_13420.
L-Serine <=> 5,10-Methylenetetrahydromethanopterin. L-Serine + 5,6,7,8-Tetrahydromethanopterin <=> 5,10-Methylenetetrahydromethanopterin + Glycine + H2O (R09099, EC 2.1.2.1). Catalysed by glycine hydroxymethyltransferase: C3026_14125.
2-Phospho-D-glycerate <=> 3-Phospho-D-glycerate (R01518, EC 5.4.2.11, 5.4.2.12). Catalysed by 2,3-bisphosphoglycerate-dependent phosphoglycerate mutase: gpmA (C3026_03820); 2,3-bisphosphoglycerate-independent phosphoglycerate mutase: C3026_19585; 2,3-bisphosphoglycerate-dependent phosphoglycerate mutase: C3026_23750.
alpha-D-Glucose 6-phosphate <=> beta-D-Fructose 6-phosphate (R02740, EC 5.3.1.9). Catalysed by glucose-6-phosphate isomerase: pgi.
4-Hydroxybenzoate <=> Phenol. 4-Hydroxybenzoate <=> Phenol + CO2 (R01238, EC 4.1.1.61). Catalysed by flavin prenyltransferase: C3026_12885.
Formate <=> CO2. Formate + NAD+ <=> H+ + CO2 + NADH (R00519, EC 1.17.1.9). Catalysed by formate dehydrogenase major subunit: C3026_21050; formate dehydrogenase iron-sulfur subunit: C3026_21045; formate dehydrogenase subunit gamma: C3026_21040.
S-(Hydroxymethyl)glutathione <=> S-Formylglutathione. S-(Hydroxymethyl)glutathione + NAD+ <=> S-Formylglutathione + NADH + H+ (R06983, EC 1.1.1.284). Catalysed by S-(hydroxymethyl)glutathione dehydrogenase / alcohol dehydrogenase: C3026_01755.
S-Formylglutathione <=> Formate. S-Formylglutathione + H2O <=> Formate + Glutathione (R00527, EC 3.1.2.12). Catalysed by S-formylglutathione hydrolase: C3026_01750, C3026_12075.
D-Gluconic acid <=> 6-Phospho-D-gluconate. ATP + D-Gluconic acid <=> ADP + 6-Phospho-D-gluconate (R01737, EC 2.7.1.12). Catalysed by gluconokinase: gntK (C3026_18625), idnK (C3026_23020).
D-Gluconic acid <=> 2-Keto-D-gluconic acid. D-Gluconic acid + NADP+ <=> 2-Keto-D-gluconic acid + NADPH + H+ (R01739, EC 1.1.1.215). Catalysed by glyoxylate/hydroxypyruvate/2-ketogluconate reductase: C3026_19260.
2-Dehydro-3-deoxy-D-gluconate <=> (4S)-4,6-Dihydroxy-2,5-dioxohexanoate. 2-Dehydro-3-deoxy-D-gluconate + NAD+ <=> (4S)-4,6-Dihydroxy-2,5-dioxohexanoate + NADH + H+ (R01542, EC 1.1.1.127). Catalysed by 2-dehydro-3-deoxy-D-gluconate 5-dehydrogenase: C3026_15605.
L-Aspartate 4-semialdehyde <=> (2S,4S)-4-Hydroxy-2,3,4,5-tetrahydrodipicolinate. L-Aspartate 4-semialdehyde + Pyruvate <=> (2S,4S)-4-Hydroxy-2,3,4,5-tetrahydrodipicolinate + H2O (R10147, EC 4.3.3.7). Catalysed by 4-hydroxy-tetrahydrodipicolinate synthase: C3026_13755.
3-Hydroxypimeloyl-CoA <=> 3-Oxopimeloyl-CoA. 3-Hydroxypimeloyl-CoA + NAD+ <=> 3-Oxopimeloyl-CoA + NADH + H+ (R05305, EC 1.1.1.35). Catalysed by 3-hydroxyacyl-CoA dehydrogenase / enoyl-CoA hydratase / 3-hydroxybutyryl-CoA epimerase: fadJ; 3-hydroxyacyl-CoA dehydrogenase / enoyl-CoA hydratase / 3-hydroxybutyryl-CoA epimerase / enoyl-CoA isomerase: fadB.
3-Oxopimeloyl-CoA <=> Glutaryl-CoA. 3-Oxopimeloyl-CoA + CoA <=> Glutaryl-CoA + Acetyl-CoA (R05586, EC 2.3.1.16). Catalysed by acetyl-CoA acyltransferase: fadI, fadA.
Xanthine <=> Urate. Xanthine + NAD+ + H2O <=> Urate + NADH + H+ (R02103, EC 1.17.1.4). Catalysed by xanthine dehydrogenase molybdenum-binding subunit: C3026_15725; xanthine dehydrogenase YagR molybdenum-binding subunit: C3026_01385, C3026_24020; xanthine dehydrogenase YagS FAD-binding subunit: C3026_01390, C3026_24025; xanthine dehydrogenase FAD-binding subunit: C3026_15730; xanthine dehydrogenase iron-sulfur-binding subunit: C3026_15735; xanthine dehydrogenase YagT iron-sulfur-binding subunit: C3026_01395, C3026_24030.
5-Hydroxyisourate <=> 5-Hydroxy-2-oxo-4-ureido-2,5-dihydro-1H-imidazole-5-carboxylate. 5-Hydroxyisourate + H2O <=> 5-Hydroxy-2-oxo-4-ureido-2,5-dihydro-1H-imidazole-5-carboxylate (R06601, EC 3.5.2.17). Catalysed by 5-hydroxyisourate hydrolase: C3026_11130.
(S)-Allantoin <=> Allantoate. (S)-Allantoin + H2O <=> Allantoate (R02425, EC 3.5.2.5). Catalysed by allantoinase: C3026_02510.
Ammonia <=> L-Glutamine. ATP + L-Glutamate + Ammonia <=> ADP + Orthophosphate + L-Glutamine (R00253, EC 6.3.1.2). Catalysed by glutamine synthetase: glnA (C3026_20920).
(S)-Ureidoglycolate <=> Oxalureate. (S)-Ureidoglycolate + NAD+ <=> Oxalureate + NADH + H+ (R02935, EC 1.1.1.350). Catalysed by ureidoglycolate dehydrogenase (NAD+): C3026_02535.
(S)-Ureidoglycolate <=> Oxalureate. (S)-Ureidoglycolate + NADP+ <=> Oxalureate + NADPH + H+ (R02936, EC 1.1.1.154). Catalysed by ureidoglycolate dehydrogenase (NAD+): C3026_02535.
Allantoate <=> (S)-Ureidoglycine. Allantoate + H2O <=> (S)-Ureidoglycine + Ammonia + CO2 (R02423, EC 3.5.3.9). Catalysed by allantoate deiminase: C3026_02530.
(S)-Ureidoglycine <=> (S)-Ureidoglycolate. (S)-Ureidoglycine + H2O <=> (S)-Ureidoglycolate + Ammonia (R05554, EC 3.5.3.26). Catalysed by (S)-ureidoglycine aminohydrolase: C3026_02525.
Dimethyl sulfide <=> Dimethyl sulfoxide. Dimethyl sulfide + Menaquinone + H2O <=> Dimethyl sulfoxide + Menaquinol (R09501, EC 1.8.5.3). Catalysed by anaerobic dimethyl sulfoxide reductase subunit A: C3026_05530; anaerobic dimethyl sulfoxide reductase subunit B: C3026_05535; anaerobic dimethyl sulfoxide reductase subunit C: C3026_05540.
3'-Phosphoadenylyl sulfate <=> Adenylyl sulfate. 3'-Phosphoadenylyl sulfate + H2O <=> Adenylyl sulfate + Orthophosphate (R00508, EC 3.1.3.7). Catalysed by 3'(2'), 5'-bisphosphate nucleotidase: C3026_22760.
O-Succinyl-L-homoserine + Hydrogen sulfide <=> L-Homocysteine + Succinate (R01288, EC 2.5.1.48). Catalysed by cystathionine gamma-synthase: C3026_21285.
Thiosulfate <=> Sulfite. Thiosulfate + Cyanide ion <=> Sulfite + Thiocyanate (R01931, EC 2.8.1.1). Catalysed by thiosulfate/3-mercaptopyruvate sulfurtransferase: sseA (C3026_13975); thiosulfate sulfurtransferase: glpE (C3026_18570); thiosulfate sulfurtransferase: C3026_07670.
Thiosulfate <=> Hydrogen sulfide. Thiosulfate + Menaquinol <=> Sulfite + Hydrogen sulfide + Menaquinone (R10149, EC 1.8.5.5). Catalysed by thiosulfate reductase cytochrome b subunit: C3026_09575.
Carbamoyl phosphate <=> Ammonia + CO2. ATP + Ammonia + HCO3- <=> ADP + Carbamoyl phosphate + H2O (R00150, EC 2.7.2.2). Catalysed by carbamate kinase: C3026_01585, C3026_02555, C3026_15765, C3026_24755.
D-Glucose 1-phosphate <=> UDP-glucose. UTP + D-Glucose 1-phosphate <=> Diphosphate + UDP-glucose (R00289, EC 2.7.7.9). Catalysed by UTP--glucose-1-phosphate uridylyltransferase: C3026_07270, C3026_11500.
UDP-glucose <=> UDP-glucuronate. UDP-glucose + H2O + 2 NAD+ <=> UDP-glucuronate + 2 NADH + 2 H+ (R00286, EC 1.1.1.22). Catalysed by UDPglucose 6-dehydrogenase: C3026_11430.
O-Phospho-L-serine <=> L-Serine. O-Phospho-L-serine + H2O <=> L-Serine + Orthophosphate (R00582, EC 3.1.3.3). Catalysed by phosphoserine phosphatase: serB (C3026_23710).
(R)-Lactate <=> Pyruvate. (R)-Lactate + NAD+ <=> Pyruvate + NADH + H+ (R00704, EC 1.1.1.28). Catalysed by D-lactate dehydrogenase (quinone): C3026_11960; D-lactate dehydrogenase: C3026_08065.
Ethanol <=> Acetaldehyde. Ethanol + NADP+ <=> Acetaldehyde + NADPH + H+ (R00746, EC 1.1.1.2). Catalysed by alcohol/geraniol dehydrogenase (NADP+): C3026_23025; alcohol dehydrogenase (NADP+): C3026_01595, C3026_24765.
Ethanol <=> Acetaldehyde. Ethanol + NAD+ <=> Acetaldehyde + NADH + H+ (R00754, EC 1.1.1.1). Catalysed by S-(hydroxymethyl)glutathione dehydrogenase / alcohol dehydrogenase: C3026_01755; alcohol dehydrogenase: C3026_13615; acetaldehyde dehydrogenase / alcohol dehydrogenase: C3026_07295; alcohol dehydrogenase, propanol-preferring: adhP (C3026_08570); alcohol dehydrogenase: C3026_19460.
D-Fructose 1-phosphate <=> Glycerone phosphate. D-Fructose 1-phosphate <=> Glycerone phosphate + D-Glyceraldehyde (R02568, EC 4.1.2.13). Catalysed by fructose-bisphosphate aldolase, class II: C3026_16025; fructose-bisphosphate aldolase, class I: C3026_11770.
D-Glucose 1-phosphate <=> alpha-D-Glucose. D-Glucose 1-phosphate + H2O <=> alpha-D-Glucose + Orthophosphate (R00947, EC 3.1.3.10). Catalysed by glucose-1-phosphatase: C3026_06100; glucose-1-phosphatase: C3026_21000.
alpha-D-Glucose <=> beta-D-Glucose (R01602, EC 5.1.3.3). Catalysed by aldose 1-epimerase: galM (C3026_03825), C3026_20970.
beta-D-Glucose <=> beta-D-Glucose 6-phosphate. ATP + beta-D-Glucose <=> ADP + beta-D-Glucose 6-phosphate (R01600, EC 2.7.1.2). Catalysed by glucokinase: glk (C3026_13275).
alpha-D-Glucose <=> alpha-D-Glucose 6-phosphate. ATP + alpha-D-Glucose <=> ADP + alpha-D-Glucose 6-phosphate (R01786, EC 2.7.1.2). Catalysed by glucokinase: glk.
D-Glucose 1-phosphate <=> alpha-D-Glucose 6-phosphate (R00959, EC 5.4.2.2). Catalysed by phosphoglucomutase: C3026_03430.
Butanal <=> Butanoyl-CoA. Butanal + CoA + NAD+ <=> Butanoyl-CoA + NADH + H+ (R01172, EC 1.2.1.10). Catalysed by acetaldehyde dehydrogenase / alcohol dehydrogenase: C3026_07295; acetaldehyde dehydrogenase: C3026_24890.
Benzoyl phosphate <=> Benzoate. Benzoyl phosphate + H2O <=> Benzoate + Orthophosphate (R01421, EC 3.6.1.7). Catalysed by acylphosphatase: C3026_05915.
D-Glucuronate <=> D-Fructuronate (R01482, EC 5.3.1.12). Catalysed by glucuronate isomerase: C3026_16885.
Pyridoxine <=> Pyridoxal. Pyridoxine + NADP+ <=> Pyridoxal + NADPH + H+ (R01708, EC 1.1.1.65). Catalysed by pyridoxine 4-dehydrogenase: C3026_08195.
Pyridoxamine <=> Pyridoxal. Pyridoxamine + H2O + Oxygen <=> Pyridoxal + Ammonia + Hydrogen peroxide (R01710, EC 1.4.3.5). Catalysed by pyridoxamine 5'-phosphate oxidase: C3026_09410.
Pyridoxine <=> Pyridoxal. Pyridoxine + Oxygen <=> Pyridoxal + Hydrogen peroxide (R01711, EC 1.4.3.5). Catalysed by pyridoxamine 5'-phosphate oxidase: C3026_09410.
L-Homoserine <=> O-Phospho-L-homoserine. ATP + L-Homoserine <=> ADP + O-Phospho-L-homoserine (R01771, EC 2.7.1.39). Catalysed by homoserine kinase: C3026_00015.
O-Phospho-L-homoserine <=> L-Threonine. O-Phospho-L-homoserine + H2O <=> L-Threonine + Orthophosphate (R01466, EC 4.2.3.1). Catalysed by threonine synthase: C3026_00020.
L-Threonine <=> Glycine. L-Threonine <=> Glycine + Acetaldehyde (R00751, EC 4.1.2.48). Catalysed by threonine aldolase: C3026_05410.
L-Homoserine <=> L-Aspartate 4-semialdehyde. L-Homoserine + NAD+ <=> L-Aspartate 4-semialdehyde + NADH + H+ (R01773, EC 1.1.1.3). Catalysed by bifunctional aspartokinase / homoserine dehydrogenase 1: thrA; bifunctional aspartokinase / homoserine dehydrogenase 2: metL.
L-Homoserine <=> L-Aspartate 4-semialdehyde. L-Homoserine + NADP+ <=> L-Aspartate 4-semialdehyde + NADPH + H+ (R01775, EC 1.1.1.3). Catalysed by bifunctional aspartokinase / homoserine dehydrogenase 1: thrA; bifunctional aspartokinase / homoserine dehydrogenase 2: metL.
L-Homoserine <=> O-Succinyl-L-homoserine. Succinyl-CoA + L-Homoserine <=> CoA + O-Succinyl-L-homoserine (R01777, EC 2.3.1.46). Catalysed by homoserine O-succinyltransferase/O-acetyltransferase: C3026_21680.
Pectin <=> Pectate. Pectin + n H2O <=> n Methanol + Pectate (R02362, EC 3.1.1.11). Catalysed by pectinesterase: C3026_03915.
L-Rhamnose <=> L-Rhamnulose (R02437, EC 5.3.1.14). Catalysed by L-rhamnose isomerase: C3026_21100.
L-Rhamnulose <=> L-Rhamnulose 1-phosphate. ATP + L-Rhamnulose <=> ADP + L-Rhamnulose 1-phosphate (R03014, EC 2.7.1.5). Catalysed by rhamnulokinase: rhaB (C3026_21105).
L-Rhamnulose 1-phosphate <=> (S)-Lactaldehyde + Glycerone phosphate. L-Rhamnulose 1-phosphate <=> Glycerone phosphate + (S)-Lactaldehyde (R02263, EC 4.1.2.19). Catalysed by rhamnulose-1-phosphate aldolase: C3026_21095.
(S)-Lactaldehyde <=> (S)-Lactate. (S)-Lactaldehyde + NAD+ + H2O <=> (S)-Lactate + NADH + H+ (R01446, EC 1.2.1.22). Catalysed by lactaldehyde dehydrogenase / glycolaldehyde dehydrogenase: C3026_08240.
L-Rhamnonate <=> 2-Dehydro-3-deoxy-L-rhamnonate. L-Rhamnonate <=> 2-Dehydro-3-deoxy-L-rhamnonate + H2O (R03774, EC 4.2.1.90). Catalysed by L-rhamnonate dehydratase: C3026_12555.
2-Dehydro-3-deoxy-L-rhamnonate <=> (S)-Lactaldehyde. 2-Dehydro-3-deoxy-L-rhamnonate <=> (S)-Lactaldehyde + Pyruvate (R02261, EC 4.1.2.53). Catalysed by 2-dehydro-3-deoxy-L-rhamnonate aldolase: C3026_12545.
D-Mannonate <=> D-Fructuronate. D-Mannonate + NAD+ <=> D-Fructuronate + NADH + H+ (R02454, EC 1.1.1.57). Catalysed by fructuronate reductase: C3026_08905, C3026_23355.
Trimethylamine N-oxide <=> Trimethylamine. Trimethylamine + 2 Ferricytochrome c + H2O <=> Trimethylamine N-oxide + 2 Ferrocytochrome c + 2 H+ (R02560, EC 1.7.2.3). Catalysed by trimethylamine-N-oxide reductase (cytochrome c): C3026_06075; trimethylamine-N-oxide reductase (cytochrome c): C3026_10655.
N-Succinyl-LL-2,6-diaminoheptanedioate <=> LL-2,6-Diaminoheptanedioate. N-Succinyl-LL-2,6-diaminoheptanedioate + H2O <=> Succinate + LL-2,6-Diaminoheptanedioate (R02734, EC 3.5.1.18). Catalysed by succinyl-diaminopimelate desuccinylase: C3026_13715.
LL-2,6-Diaminoheptanedioate <=> meso-2,6-Diaminoheptanedioate (R02735, EC 5.1.1.7). Catalysed by diaminopimelate epimerase: dapF (C3026_20620).
meso-2,6-Diaminoheptanedioate <=> L-Lysine. meso-2,6-Diaminoheptanedioate <=> L-Lysine + CO2 (R00451, EC 4.1.1.20). Catalysed by diaminopimelate decarboxylase: C3026_15585.
Oxamate + Carbamoyl phosphate <=> Oxalureate. Carbamoyl phosphate + Oxamate <=> Orthophosphate + Oxalureate (R02937, EC 2.1.3.5). Catalysed by oxamate carbamoyltransferase subunit AllF: C3026_02540.
L-Fucose <=> L-Fuculose (R03163, EC 5.3.1.25, 5.3.1.3). Catalysed by L-fucose/D-arabinose isomerase: fucI (C3026_15405).
L-Fuculose <=> L-Fuculose 1-phosphate. ATP + L-Fuculose <=> ADP + L-Fuculose 1-phosphate (R03241, EC 2.7.1.51). Catalysed by L-fuculokinase: C3026_15410.
L-Fuculose 1-phosphate <=> (S)-Lactaldehyde + Glycerone phosphate. L-Fuculose 1-phosphate <=> Glycerone phosphate + (S)-Lactaldehyde (R02262, EC 4.1.2.17). Catalysed by L-fuculose-phosphate aldolase: C3026_15395.
D-Fructose <=> D-Fructose 1-phosphate. Protein N(pi)-phospho-L-histidine + D-Fructose <=> Protein histidine + D-Fructose 1-phosphate (R03232, EC 2.7.1.202). Catalysed by fructose PTS system EIIBC or EIIC component: C3026_12140.
D-Allose <=> D-Allose 6-phosphate. ATP + D-Allose <=> ADP + D-Allose 6-phosphate (R03576, EC 2.7.1.55). Catalysed by allose kinase: C3026_22080.
D-Allose 6-phosphate <=> D-Allulose 6-phosphate (R09030, EC 5.3.1.6). Catalysed by ribose 5-phosphate isomerase B: C3026_22110.
D-Allulose 6-phosphate <=> D-Fructose 6-phosphate (R09031, EC 5.1.3.-). Catalysed by D-allulose-6-phosphate 3-epimerase: C3026_22085.
Geraniol <=> Geranial. Geraniol + NADP+ <=> Geranial + NADPH + H+ (R03581, EC 1.1.1.183). Catalysed by alcohol/geraniol dehydrogenase (NADP+): C3026_23025.
7-Methyl-3-oxo-6-octenoyl-CoA <=> 5-Methylhex-4-enoyl-CoA + Acetyl-CoA. 7-Methyl-3-oxo-6-octenoyl-CoA + CoA <=> 5-Methylhex-4-enoyl-CoA + Acetyl-CoA (R08091, EC 2.3.1.16). Catalysed by acetyl-CoA acyltransferase: fadI, fadA.
(2E)-5-Methylhexa-2,4-dienoyl-CoA <=> 3-Hydroxy-5-methylhex-4-enoyl-CoA. (2E)-5-Methylhexa-2,4-dienoyl-CoA + H2O <=> 3-Hydroxy-5-methylhex-4-enoyl-CoA (R08093, EC 4.2.1.17). Catalysed by enoyl-CoA hydratase: C3026_08130; 3-hydroxyacyl-CoA dehydrogenase / enoyl-CoA hydratase / 3-hydroxybutyryl-CoA epimerase: fadJ; 3-hydroxyacyl-CoA dehydrogenase / enoyl-CoA hydratase / 3-hydroxybutyryl-CoA epimerase / enoyl-CoA isomerase: fadB.
3-Hydroxy-5-methylhex-4-enoyl-CoA <=> 5-Methyl-3-oxo-4-hexenoyl-CoA. 3-Hydroxy-5-methylhex-4-enoyl-CoA + NAD+ <=> 5-Methyl-3-oxo-4-hexenoyl-CoA + NADH + H+ (R08094, EC 1.1.1.35). Catalysed by 3-hydroxyacyl-CoA dehydrogenase / enoyl-CoA hydratase / 3-hydroxybutyryl-CoA epimerase: fadJ; 3-hydroxyacyl-CoA dehydrogenase / enoyl-CoA hydratase / 3-hydroxybutyryl-CoA epimerase / enoyl-CoA isomerase: fadB.
5-Methyl-3-oxo-4-hexenoyl-CoA <=> 3-Methylcrotonyl-CoA. 5-Methyl-3-oxo-4-hexenoyl-CoA + CoA <=> 3-Methylcrotonyl-CoA + Acetyl-CoA (R08095, EC 2.3.1.16). Catalysed by acetyl-CoA acyltransferase: fadI, fadA.
O-Phospho-L-serine <=> 3-Phosphonooxypyruvate. O-Phospho-L-serine + 2-Oxoglutarate <=> 3-Phosphonooxypyruvate + L-Glutamate (R04173, EC 2.6.1.52). Catalysed by phosphoserine aminotransferase: C3026_05595.
2,3,4,5-Tetrahydrodipicolinate <=> (2S,4S)-4-Hydroxy-2,3,4,5-tetrahydrodipicolinate. 2,3,4,5-Tetrahydrodipicolinate + NAD+ + H2O <=> (2S,4S)-4-Hydroxy-2,3,4,5-tetrahydrodipicolinate + NADH + H+ (R04198, EC 1.17.1.8). Catalysed by 4-hydroxy-tetrahydrodipicolinate reductase: C3026_00150.
2,3,4,5-Tetrahydrodipicolinate <=> (2S,4S)-4-Hydroxy-2,3,4,5-tetrahydrodipicolinate. 2,3,4,5-Tetrahydrodipicolinate + NADP+ + H2O <=> (2S,4S)-4-Hydroxy-2,3,4,5-tetrahydrodipicolinate + NADPH + H+ (R04199, EC 1.17.1.8). Catalysed by 4-hydroxy-tetrahydrodipicolinate reductase: C3026_00150.
Protoanemonin <=> cis-Acetylacrylate. Protoanemonin + H2O <=> cis-Acetylacrylate (R05510, EC 3.1.1.45). Catalysed by carboxymethylenebutenolidase: C3026_20725.
2,3,4,5-Tetrahydrodipicolinate <=> N-Succinyl-2-L-amino-6-oxoheptanedioate. Succinyl-CoA + 2,3,4,5-Tetrahydrodipicolinate + H2O <=> CoA + N-Succinyl-2-L-amino-6-oxoheptanedioate (R04365, EC 2.3.1.117). Catalysed by 2,3,4,5-tetrahydropyridine-2,6-dicarboxylate N-succinyltransferase: dapD (C3026_00755).
N-Succinyl-LL-2,6-diaminoheptanedioate <=> N-Succinyl-2-L-amino-6-oxoheptanedioate. N-Succinyl-LL-2,6-diaminoheptanedioate + 2-Oxoglutarate <=> N-Succinyl-2-L-amino-6-oxoheptanedioate + L-Glutamate (R04475, EC 2.6.1.17). Catalysed by acetylornithine/N-succinyldiaminopimelate aminotransferase: argD (C3026_18245).
cis-4-Carboxymethylenebut-2-en-4-olide <=> 2-Maleylacetate. cis-4-Carboxymethylenebut-2-en-4-olide + H2O <=> 2-Maleylacetate (R03893, EC 3.1.1.45). Catalysed by carboxymethylenebutenolidase: C3026_20725.
trans-3-Chloro-2-propene-1-ol <=> trans-3-Chloroallyl aldehyde. trans-3-Chloro-2-propene-1-ol + NAD+ <=> trans-3-Chloroallyl aldehyde + NADH + H+ (R05233, EC 1.1.1.1). Catalysed by S-(hydroxymethyl)glutathione dehydrogenase / alcohol dehydrogenase: C3026_01755; acetaldehyde dehydrogenase / alcohol dehydrogenase: C3026_07295; alcohol dehydrogenase, propanol-preferring: adhP; alcohol dehydrogenase: C3026_19460.
cis-3-Chloro-2-propene-1-ol <=> cis-3-Chloroallyl aldehyde. cis-3-Chloro-2-propene-1-ol + NAD+ <=> cis-3-Chloroallyl aldehyde + NADH + H+ (R05234, EC 1.1.1.1). Catalysed by S-(hydroxymethyl)glutathione dehydrogenase / alcohol dehydrogenase: C3026_01755; acetaldehyde dehydrogenase / alcohol dehydrogenase: C3026_07295; alcohol dehydrogenase, propanol-preferring: adhP; alcohol dehydrogenase: C3026_19460.
Phenylacetaldehyde <=> Phenylacetic acid. Phenylacetaldehyde + NAD+ + H2O <=> Phenylacetic acid + NADH + H+ (R02536, EC 1.2.1.39). Catalysed by phenylacetaldehyde dehydrogenase: C3026_08090.
Benzoylacetyl-CoA <=> Benzoyl-CoA. Benzoylacetyl-CoA + CoA <=> Benzoyl-CoA + Acetyl-CoA (R05506, EC 2.3.1.16). Catalysed by acetyl-CoA acyltransferase: fadI, fadA.
3-(2,3-Dihydroxyphenyl)propanoate <=> 2-Hydroxy-6-oxonona-2,4-diene-1,9-dioate. 3-(2,3-Dihydroxyphenyl)propanoate + Oxygen <=> 2-Hydroxy-6-oxonona-2,4-diene-1,9-dioate (R04376, EC 1.13.11.16). Catalysed by 2,3-dihydroxyphenylpropionate 1,2-dioxygenase: mhpB.
3-(3-Hydroxyphenyl)propanoic acid <=> 3-(2,3-Dihydroxyphenyl)propanoate. 3-(3-Hydroxyphenyl)propanoic acid + Oxygen + NADH + H+ <=> 3-(2,3-Dihydroxyphenyl)propanoate + H2O + NAD+ (R06786, EC 1.14.13.127). Catalysed by 3-(3-hydroxy-phenyl)propionate hydroxylase: mhpA.
Phenylpropanoate <=> cis-3-(Carboxy-ethyl)-3,5-cyclo-hexadiene-1,2-diol. Phenylpropanoate + Oxygen + NADH + H+ <=> cis-3-(Carboxy-ethyl)-3,5-cyclo-hexadiene-1,2-diol + NAD+ (R06782, EC 1.14.12.19). Catalysed by 3-phenylpropionate/trans-cinnamate dioxygenase ferredoxin reductase component: C3026_14080; 3-phenylpropionate/trans-cinnamate dioxygenase subunit alpha: C3026_14060; 3-phenylpropionate/trans-cinnamate dioxygenase subunit beta: C3026_14065; 3-phenylpropionate/trans-cinnamate dioxygenase ferredoxin component: C3026_14070.
cis-3-(Carboxy-ethyl)-3,5-cyclo-hexadiene-1,2-diol <=> 3-(2,3-Dihydroxyphenyl)propanoate. cis-3-(Carboxy-ethyl)-3,5-cyclo-hexadiene-1,2-diol + NAD+ <=> 3-(2,3-Dihydroxyphenyl)propanoate + NADH + H+ (R06784, EC 1.3.1.87). Catalysed by 2,3-dihydroxy-2,3-dihydrophenylpropionate dehydrogenase: C3026_14075.
cis-2-Chloro-4-carboxymethylenebut-2-en-1,4-olide <=> 2-Chloromaleylacetate. cis-2-Chloro-4-carboxymethylenebut-2-en-1,4-olide + H2O <=> 2-Chloromaleylacetate (R05511, EC 3.1.1.45). Catalysed by carboxymethylenebutenolidase: C3026_20725.
trans-4-Carboxymethylenebut-2-en-4-olide <=> 2-Maleylacetate. trans-4-Carboxymethylenebut-2-en-4-olide + H2O <=> 2-Maleylacetate (R06838, EC 3.1.1.45). Catalysed by carboxymethylenebutenolidase: C3026_20725.
D-Mannonate <=> 2-Dehydro-3-deoxy-D-gluconate. D-Mannonate <=> 2-Dehydro-3-deoxy-D-gluconate + H2O (R05606, EC 4.2.1.8). Catalysed by mannonate dehydratase: C3026_23350; mannonate dehydratase: C3026_09115.
2,5-Dichloro-carboxymethylenebut-2-en-4-olide <=> 2,5-Dichloro-4-oxohex-2-enedioate. 2,5-Dichloro-carboxymethylenebut-2-en-4-olide + H2O <=> 2,5-Dichloro-4-oxohex-2-enedioate (R06835, EC 3.1.1.45). Catalysed by carboxymethylenebutenolidase: C3026_20725.
1-Hydroxymethylnaphthalene <=> 1-Naphthaldehyde. 1-Hydroxymethylnaphthalene + NAD+ <=> 1-Naphthaldehyde + NADH + H+ (R06917, EC 1.1.1.1). Catalysed by S-(hydroxymethyl)glutathione dehydrogenase / alcohol dehydrogenase: C3026_01755; acetaldehyde dehydrogenase / alcohol dehydrogenase: C3026_07295; alcohol dehydrogenase, propanol-preferring: adhP; alcohol dehydrogenase: C3026_19460.
(2-Naphthyl)methanol <=> 2-Naphthaldehyde. (2-Naphthyl)methanol + NAD+ <=> 2-Naphthaldehyde + NADH + H+ (R06927, EC 1.1.1.1). Catalysed by S-(hydroxymethyl)glutathione dehydrogenase / alcohol dehydrogenase: C3026_01755; acetaldehyde dehydrogenase / alcohol dehydrogenase: C3026_07295; alcohol dehydrogenase, propanol-preferring: adhP; alcohol dehydrogenase: C3026_19460.
3-Hydroxy-5-oxohexanoate <=> 3-Hydroxy-5-oxohexanoyl-CoA. 3-Hydroxy-5-oxohexanoate + Acetyl-CoA <=> 3-Hydroxy-5-oxohexanoyl-CoA + Acetate (R07832, EC 2.8.3.8). Catalysed by acetate CoA/acetoacetate CoA-transferase alpha subunit: C3026_12415; acetate CoA/acetoacetate CoA-transferase beta subunit: C3026_12420; acetate CoA-transferase: C3026_09700.
Trinitrotoluene <=> 4-Hydroxylamino-2,6-dinitrotoluene. Trinitrotoluene + 2 NADPH + 2 H+ <=> 4-Hydroxylamino-2,6-dinitrotoluene + 2 NADP+ + H2O (R08014, EC 1.-.-.-). Catalysed by nitroreductase: C3026_05310; nitroreductase / dihydropteridine reductase: C3026_02870; N-ethylmaleimide reductase: C3026_09470.
2,4-Diamino-6-nitrotoluene <=> 2,4-Diamino-6-hydroxylaminotoluene (R08034, EC 1.12.99.6). Catalysed by hydrogenase large subunit: C3026_05940, C3026_16375; hydrogenase small subunit: C3026_05935, C3026_16390.
Trinitrotoluene <=> 4-Hydroxylamino-2,6-dinitrotoluene. Trinitrotoluene + 2 NADH + 2 H+ <=> 4-Hydroxylamino-2,6-dinitrotoluene + 2 NAD+ + H2O (R08017, EC 1.-.-.-). Catalysed by nitroreductase: C3026_05310; nitroreductase / dihydropteridine reductase: C3026_02870; N-ethylmaleimide reductase: C3026_09470.
Trinitrotoluene <=> 2-Hydroxylamino-4,6-dinitrotoluene. Trinitrotoluene + 2 NADH + 2 H+ <=> 2-Hydroxylamino-4,6-dinitrotoluene + 2 NAD+ + H2O (R08042, EC 1.-.-.-). Catalysed by nitroreductase: C3026_05310; nitroreductase / dihydropteridine reductase: C3026_02870; N-ethylmaleimide reductase: C3026_09470.
Nerol <=> cis-Citral. Nerol + NADP+ <=> cis-Citral + NADPH + H+ (R08083, EC 1.1.1.183). Catalysed by alcohol/geraniol dehydrogenase (NADP+): C3026_23025.
5-Fluoromuconolactone <=> 2-Maleylacetate. 5-Fluoromuconolactone + H2O <=> 2-Maleylacetate + Hydrofluoric acid (R08120, EC 3.1.1.45). Catalysed by carboxymethylenebutenolidase: C3026_20725.
4-Fluoromuconolactone <=> 2-Maleylacetate. 4-Fluoromuconolactone + H2O <=> 2-Maleylacetate + Hydrofluoric acid (R08121, EC 3.1.1.45). Catalysed by carboxymethylenebutenolidase: C3026_20725.
2,3,5-Trichlorodienelactone <=> 2,3,5-Trichloromaleylacetate. 2,3,5-Trichlorodienelactone + H2O <=> 2,3,5-Trichloromaleylacetate (R09136, EC 3.1.1.45). Catalysed by carboxymethylenebutenolidase: C3026_20725.
3-Chloro-2-methyldienelactone <=> 3-Chloro-2-methylmaleylacetate. 3-Chloro-2-methyldienelactone + H2O <=> 3-Chloro-2-methylmaleylacetate (R09220, EC 3.1.1.45). Catalysed by carboxymethylenebutenolidase: C3026_20725.
2-Chloro-5-methyl-cis-dienelactone <=> 2-Chloro-5-methylmaleylacetate. 2-Chloro-5-methyl-cis-dienelactone + H2O <=> 2-Chloro-5-methylmaleylacetate (R09222, EC 3.1.1.45). Catalysed by carboxymethylenebutenolidase: C3026_20725.
(R)-Lactate <=> Methylglyoxal. (R)-Lactate <=> Methylglyoxal + H2O (R09796, EC 4.2.1.130). Catalysed by D-lactate dehydratase / protein deglycase: C3026_11115.
Methanesulfonic acid <=> Sulfite. Methanesulfonic acid + Reduced FMN + Oxygen <=> FMN + Sulfite + H2O + Formaldehyde (R10206, EC 1.14.14.34, 1.14.14.5). Catalysed by FMN reductase: C3026_05750; alkanesulfonate monooxygenase: C3026_05740.
3,24-Dioxocholest-4-en-26-oyl-CoA <=> 3-Oxochol-4-en-24-oyl-CoA. 3,24-Dioxocholest-4-en-26-oyl-CoA + CoA <=> 3-Oxochol-4-en-24-oyl-CoA + Propanoyl-CoA (R13467, EC 2.3.1.16). Catalysed by acetyl-CoA acyltransferase: fadI, fadA.
3,22-Dioxochol-4-en-24-oyl-CoA <=> 3-Oxopregnene-20-carboxyl-CoA. 3,22-Dioxochol-4-en-24-oyl-CoA + CoA <=> 3-Oxopregnene-20-carboxyl-CoA + Acetyl-CoA (R13471, EC 2.3.1.16). Catalysed by acetyl-CoA acyltransferase: fadI, fadA.
3-[(3aS,4S,5R,7aS)-5-Hydroxy-7a-methyl-1-oxooctahydro-1H-inden-4-yl]-3-oxopropanoyl-CoA <=> (3aS,4S,5R,7aS)-5-Hydroxy-7a-methyl-1-oxooctahydro-1H-indene-4-carboxyl-CoA + Acetyl-CoA. 3-[(3aS,4S,5R,7aS)-5-Hydroxy-7a-methyl-1-oxooctahydro-1H-inden-4-yl]-3-oxopropanoyl-CoA + CoA <=> (3aS,4S,5R,7aS)-5-Hydroxy-7a-methyl-1-oxooctahydro-1H-indene-4-carboxyl-CoA + Acetyl-CoA (R13479, EC 2.3.1.16). Catalysed by acetyl-CoA acyltransferase: fadI, fadA.
9-Carboxy-6-methyl-3,7-dioxononanoyl-CoA <=> 7-Carboxy-4-methyl-5-oxoheptanoyl-CoA. 9-Carboxy-6-methyl-3,7-dioxononanoyl-CoA + CoA <=> 7-Carboxy-4-methyl-5-oxoheptanoyl-CoA + Acetyl-CoA (R13483, EC 2.3.1.16). Catalysed by acetyl-CoA acyltransferase: fadI, fadA.

[Other genes on the map]
C3026_15610: 5-keto-4-deoxyuronate isomerase [K01815; EC 5.3.1.17]
fucU (C3026_15415): L-fucose mutarotase [K02431; EC 5.1.3.29]
C3026_06070: trimethylamine-N-oxide reductase (cytochrome c), cytochrome c-type subunit TorC [K03532]
torD (C3026_06080): TorA specific chaperone [K03533]
C3026_13995: ferredoxin, 2Fe-2S [K04755]

[Modules complete in this genome]
Pentose phosphate pathway (Pentose phosphate cycle) (M00004)
Pentose phosphate pathway, oxidative phase, glucose-6P => ribulose-5P (M00006)
Pentose phosphate pathway, non-oxidative phase, fructose-6P => ribose-5P (M00007)
Entner-Doudoroff pathway, glucose-6P => glyceraldehyde-3P + pyruvate (M00008)
Assimilatory sulfate reduction, sulfate => H2S (M00176)
Trans-cinnamate degradation, trans-cinnamate => acetyl-CoA (M00545)
Ascorbate degradation, ascorbate => D-xylulose-5P (M00550)
Dissimilatory nitrate reduction, nitrate => ammonia (M00530)
Galacturonate degradation, bacteria, galacturonate => pyruvate + glyceraldehyde-3P (M00631)
Phosphate acetyltransferase-acetate kinase pathway, acetyl-CoA => acetate (M00579)
CAM (Crassulacean acid metabolism), dark (M00168)
Phenylacetate degradation, phenylaxetate => acetyl-CoA/succinyl-CoA (M00878)
Lysine degradation, bacteria, L-lysine => succinate (M00956)
Methylcitrate cycle (M00982)

[Related pathways]
Glycolysis / Gluconeogenesis; Citrate cycle (TCA cycle); Pentose phosphate pathway; Fructose and mannose metabolism; Ascorbate and aldarate metabolism; Purine metabolism; Glycine, serine and threonine metabolism; Lysine biosynthesis; Lysine degradation; Tyrosine metabolism; Phenylalanine metabolism; Chlorocyclohexane and chlorobenzene degradation; Benzoate degradation; Fluorobenzoate degradation; Phosphonate and phosphinate metabolism; Inositol phosphate metabolism; Pyruvate metabolism; Dioxin degradation; Xylene degradation; Toluene degradation; Chloroalkane and chloroalkene degradation; Naphthalene degradation; Aminobenzoate degradation; Glyoxylate and dicarboxylate metabolism; Nitrotoluene degradation; Methane metabolism; Vitamin B6 metabolism; Nicotinate and nicotinamide metabolism; Pinene, camphor and geraniol degradation; Nitrogen metabolism; Sulfur metabolism; Caprolactam degradation
